One subsystem of Path2Models BMID000000140546, a genome-scale metabolic model of Desulfobacca acetoxidans (strain ATCC 700848 / DSM 11109 / ASRB2): 31 reactions and 48 genes.
The model assigns no subsystems; reactions are grouped by the KEGG pathway of their KEGG reaction, so a group may be only a fragment of its pathway. Arrows are two-way because the pipeline did not curate directions.

- H2O + D-glyceraldehyde 3-phosphate + L-tryptophan zwitterion ⇌ L-serine + (1S,2R)-1-C-(indol-3-yl)glycerol 3-phosphate(2-) in the intracellular. L-serine hydro-lyase [adding 1-C-(indol-3-yl)glycerol 3-phosphate; L-tryptophan and glyceraldehyde-3-phosphate-forming] (EC 4.2.1.20), encoded by Desac_0739 or Desac_2680 or Desac_2681 or MetaCyc_GHK9_750_MONOMER or MetaCyc_GHK9_2725_MONOMER or MetaCyc_GHK9_2726_MONOMER.
- indole + D-glyceraldehyde 3-phosphate ⇌ (1S,2R)-1-C-(indol-3-yl)glycerol 3-phosphate(2-) in the intracellular. (1S,2R)-1-C-(indol-3-yl)glycerol 3-phosphate D-glyceraldehyde-3-phosphate-lyase (EC 4.1.2.8, 4.2.1.20), encoded by Desac_2681 or MetaCyc_GHK9_750_MONOMER or MetaCyc_GHK9_2725_MONOMER or MetaCyc_GHK9_2726_MONOMER.
- H(+) + 1-(2-carboxylatophenylamino)-1-deoxy-D-ribulose 5-phosphate(3-) ⇌ CO(2) + H2O + (1S,2R)-1-C-(indol-3-yl)glycerol 3-phosphate(2-) in the intracellular. 1-(2-Carboxyphenylamino)-1-deoxy-D-ribulose-5-phosphate carboxy-lyase(cyclizing) (EC 4.1.1.48), encoded by Desac_2677 or MetaCyc_GHK9_2722_MONOMER.
- H(+) + prephenate ⇌ CO(2) + H2O + keto-phenylpyruvate in the intracellular. prephenate hydro-lyase (decarboxylating; phenylpyruvate-forming) (EC 1.3.1.12, 4.2.1.51, 4.2.1.91), encoded by Desac_0650 or MetaCyc_GHK9_661_MONOMER.
- H(+) + L-arogenate(1-) ⇌ CO(2) + H2O + L-phenylalanine in the intracellular. L-arogenate hydro-lyase (decarboxylating; L-phenylalanine-forming) (EC 4.2.1.51, 4.2.1.91), encoded by Desac_0650.
- prephenate + NAD(+) ⇌ NADH(2-) + CO(2) + 3-(4-hydroxyphenyl)pyruvate in the intracellular. Prephenate:NAD+ oxidoreductase(decarboxylating) (EC 1.3.1.12, 1.3.1.43, 1.3.1.52), encoded by Desac_2687.
- 2-oxoglutarate + L-tyrosine zwitterion ⇌ 3-(4-hydroxyphenyl)pyruvate + L-glutamate in the intracellular. L-tyrosine:2-oxoglutarate aminotransferase (EC 2.6.1.1, 2.6.1.5, 2.6.1.57, 2.6.1.9), encoded by Desac_0380 or Desac_2427 or Desac_0022.
- CO(2) + 3-(4-hydroxyphenyl)pyruvate + NADPH ⇌ NADP(+) + prephenate in the intracellular. Prephenate:NADP+ oxidoreductase(decarboxylating) (EC 1.3.1.13, 1.3.1.43), encoded by Desac_2687.
- H(+) + NADPH + 3-Dehydroshikimate ⇌ NADP(+) + shikimate in the intracellular. Shikimate:NADP+ 3-oxidoreductase (EC 1.1.1.25, 1.1.1.282), encoded by Desac_0648 or MetaCyc_GHK9_659_MONOMER.
- H(+) + 3-phosphoshikimate + ADP ⇌ ATP + shikimate in the intracellular. ATP:shikimate 3-phosphotransferase (EC 2.7.1.71), encoded by Desac_2685 or MetaCyc_GHK9_2730_MONOMER.
- 3-Dehydroshikimate + pyrroloquinoline quinol(3-) ⇌ pyrroloquinoline quinone + shikimate in the intracellular. Shikimate:pyrroloquinoline-quinone 3-oxidoreductase (EC 1.1.5.8, 1.1.99.25), encoded by Desac_0648.
- H(+) + NADH(2-) + 3-Dehydroshikimate ⇌ shikimate + NAD(+) in the intracellular. shikimate:NAD+ 3-oxidoreductase (EC 1.1.1.-, 1.1.1.25, 1.1.1.282), encoded by Desac_0648.
- H2O + 2-amino-2,3,7-trideoxy-D-lyxo-hept-6-ulosonate + NAD(+) ⇌ H(+) + NADH(2-) + NH4(+) + (-)-3-dehydroquinate in the intracellular. R08569 (EC 1.4.1.-, 1.4.1.24), encoded by Desac_0651.
- H2O + 3-Dehydroshikimate ⇌ (-)-3-dehydroquinate in the intracellular. 3-Dehydroquinate hydro-lyase (EC 4.2.1.10), encoded by Desac_0649 or MetaCyc_GHK9_660_MONOMER.
- (-)-3-dehydroquinate + phosphate ⇌ 7-phospho-2-dehydro-3-deoxy-D-arabino-heptonate in the intracellular. 2-Dehydro-3-deoxy-D-arabino-heptonate 7-phosphate phosphate-lyase (cyclyzing) (EC 4.2.3.4, 4.6.1.3), encoded by Desac_0928 or MetaCyc_GHK9_662_MONOMER or MetaCyc_GHK9_943_MONOMER.
- H2O + D-erythrose 4-phosphate(2-) + phosphoenolpyruvate ⇌ 7-phospho-2-dehydro-3-deoxy-D-arabino-heptonate + phosphate in the intracellular. Phosphoenolpyruvate:D-erythrose-4-phosphate C-(1-carboxyvinyl)transferase (phosphate hydrolysing, 2-carboxy-2-oxoethyl-forming) (EC 2.5.1.54, 4.1.2.15), encoded by Desac_0927 or MetaCyc_GHK9_942_MONOMER.
- H2O + NAD(+) + L-phenylalanine ⇌ H(+) + NADH(2-) + NH4(+) + keto-phenylpyruvate in the intracellular. L-phenylalanine:NAD+ oxidoreductase (deaminating) (EC 1.4.1.20, 1.4.1.9), encoded by Desac_0022 or Desac_0380 or Desac_2427.
- H(+) + anthranilate + H2O + pyruvate ⇌ NH4(+) + chorismate(2-) in the intracellular. chorismate pyruvate-lyase (amino-accepting; anthranilate-forming) (EC 4.1.3.27), encoded by Desac_1831 or Desac_1832 or Desac_2573.
- chorismate(2-) + phosphate ⇌ 5-O-(1-carboxylatovinyl)-3-phosphonatoshikimate in the intracellular. 5-O-(1-Carboxyvinyl)-3-phosphoshikimate phosphate-lyase (chorismate-forming) (EC 4.2.3.5), encoded by Desac_2686 or MetaCyc_GHK9_2731_MONOMER.
- 3-phosphoshikimate + phosphoenolpyruvate ⇌ 5-O-(1-carboxylatovinyl)-3-phosphonatoshikimate + phosphate in the intracellular. Phosphoenolpyruvate:3-phosphoshikimate 5-O-(1-carboxyvinyl)-transferase (EC 2.5.1.19), encoded by Desac_0647 or MetaCyc_GHK9_658_MONOMER.
- H(+) + anthranilate + pyruvate + L-glutamate ⇌ chorismate(2-) + L-glutamine zwitterion in the intracellular. Chorismate pyruvate-lyase (amino-accepting) (EC 4.1.3.27), encoded by Desac_1831 or Desac_1832 or Desac_2573 or MetaCyc_GHK9_1863_MONOMER or MetaCyc_GHK9_1864_MONOMER or MetaCyc_GHK9_2616_MONOMER or MetaCyc_GHK9_2617_MONOMER.
- chorismate(2-) ⇌ prephenate in the intracellular. Chorismate pyruvatemutase (EC 5.4.99.5), encoded by Desac_0650 or MetaCyc_GHK9_2732_MONOMER.
- H2O + dioxygen + L-phenylalanine ⇌ NH4(+) + keto-phenylpyruvate + hydrogen peroxide in the intracellular. L-Phenylalanine:oxygen oxidoreductase (deaminating) (EC 1.4.3.2), encoded by Desac_0022 or Desac_0380 or Desac_2427.
- H(+) + H2O + dioxygen + L-tyrosine zwitterion ⇌ H(+) + NH4(+) + 3-(4-hydroxyphenyl)pyruvate + hydrogen peroxide in the intracellular. L-Tyrosine:oxygen oxidoreductase (deaminating) (EC 1.4.3.2), encoded by Desac_0022 or Desac_0380 or Desac_2427.
- pyruvate + L-tyrosine zwitterion ⇌ 3-(4-hydroxyphenyl)pyruvate + L-alanine zwitterion in the intracellular. L-tyrosine:pyruvate aminotransferase (EC 2.6.1.58), encoded by Desac_0022 or Desac_0380 or Desac_2427.
- pyruvate + L-phenylalanine ⇌ keto-phenylpyruvate + L-alanine zwitterion in the intracellular. L-phenylalanine:pyruvate aminotransferase (EC 2.6.1.58), encoded by Desac_0022 or Desac_0380 or Desac_2427.
- 2-oxoglutarate + L-phenylalanine ⇌ keto-phenylpyruvate + L-glutamate in the intracellular. L-Phenylalanine:2-oxoglutarate aminotransferase (EC 2.6.1.1, 2.6.1.24, 2.6.1.42, 2.6.1.5, 2.6.1.57, 2.6.1.58, 2.6.1.60, 2.6.1.7, 2.6.1.9), encoded by Desac_0022 or Desac_0380 or Desac_2427 or MetaCyc_GHK9_383_MONOMER or MetaCyc_GHK9_2220_MONOMER or MetaCyc_GHK9_2469_MONOMER or MetaCyc_GHK9_770_MONOMER.
- H2O + L-tryptophan zwitterion ⇌ indole + L-serine in the intracellular. L-serine hydro-lyase (adding indole; L-tryptophan-forming) (EC 4.2.1.122, 4.2.1.20), encoded by Desac_0739 or Desac_2680 or Desac_2681 or MetaCyc_GHK9_750_MONOMER or MetaCyc_GHK9_2725_MONOMER or MetaCyc_GHK9_2726_MONOMER.
- anthranilate + 5-phosphoribosyl diphosphate ⇌ diphosphate(3-) + N-(5-phosphonato-beta-D-ribosyl)anthranilate in the intracellular. N-(5-Phospho-D-ribosyl)anthranilate:pyrophosphate phosphoribosyl-transferase (EC 2.4.2.18), encoded by Desac_2676 or Desac_2702 or MetaCyc_GHK9_2721_MONOMER or MetaCyc_GHK9_2747_MONOMER.
- N-(5-phosphonato-beta-D-ribosyl)anthranilate ⇌ 1-(2-carboxylatophenylamino)-1-deoxy-D-ribulose 5-phosphate(3-) in the intracellular. N-(5-Phospho-beta-D-ribosyl)anthranilate ketol-isomerase (EC 5.3.1.24), encoded by Desac_2679 or MetaCyc_GHK9_2724_MONOMER.
- 3-Dehydroshikimate ⇌ H2O + 3,4-dihydroxybenzoate in the intracellular. 3-dehydroshikimate hydro-lyase (EC 4.2.1.118), no gene assigned.

Genes: Desac_0739, Desac_2680, Desac_2681, MetaCyc_GHK9_750_MONOMER, MetaCyc_GHK9_2725_MONOMER, MetaCyc_GHK9_2726_MONOMER, Desac_0380, Desac_2427, Desac_0022, MetaCyc_GHK9_383_MONOMER, MetaCyc_GHK9_2220_MONOMER, MetaCyc_GHK9_2469_MONOMER, MetaCyc_GHK9_770_MONOMER, Desac_0927, MetaCyc_GHK9_942_MONOMER, Desac_2686, MetaCyc_GHK9_2731_MONOMER, Desac_2677, MetaCyc_GHK9_2722_MONOMER, Desac_2679, MetaCyc_GHK9_2724_MONOMER, Desac_2676, Desac_2702, MetaCyc_GHK9_2721_MONOMER, MetaCyc_GHK9_2747_MONOMER, Desac_1831, Desac_1832, Desac_2573, MetaCyc_GHK9_1863_MONOMER, MetaCyc_GHK9_1864_MONOMER, MetaCyc_GHK9_2616_MONOMER, MetaCyc_GHK9_2617_MONOMER, Desac_0650, MetaCyc_GHK9_2732_MONOMER, MetaCyc_GHK9_661_MONOMER, Desac_2687, Desac_0647, MetaCyc_GHK9_658_MONOMER, Desac_2685, MetaCyc_GHK9_2730_MONOMER, Desac_0648, MetaCyc_GHK9_659_MONOMER, Desac_0649, MetaCyc_GHK9_660_MONOMER, Desac_0928, MetaCyc_GHK9_662_MONOMER, MetaCyc_GHK9_943_MONOMER, Desac_0651

Subsystem: Phenylalanine, tyrosine and tryptophan biosynthesis